A KEGG organism pathway
Organism: Formosa sp. Hel1_33_131 (Prokaryotes > Bacteria > Bacteroidota > Formosa)
The steps and any description are KEGG's general ones. This genome's genes are matched to them by orthology.

Reaction sequence 1
Step 1: alpha-D-Glucose => alpha-D-Glucose 6-phosphate. Polyphosphate + alpha-D-Glucose <=> Polyphosphate + alpha-D-Glucose 6-phosphate (R02189, EC 2.7.1.63). Catalysed by polyphosphate glucokinase: FORMB_01370.
Step 2: alpha-D-Glucose 6-phosphate <=> D-Fructose 6-phosphate (R13199, EC 5.3.1.9). Catalysed by glucose-6-phosphate isomerase: FORMB_15410.
Step 3: D-Fructose 6-phosphate => D-Fructose 1,6-bisphosphate. ATP + D-Fructose 6-phosphate <=> ADP + D-Fructose 1,6-bisphosphate (R00756, EC 2.7.1.11). Catalysed by 6-phosphofructokinase 1: FORMB_22370.
Step 4: D-Fructose 1,6-bisphosphate <=> Glycerone phosphate + D-Glyceraldehyde 3-phosphate (R01068, EC 4.1.2.13). Catalysed by fructose-bisphosphate aldolase, class II: FORMB_06360.
Step 5: Glycerone phosphate <=> D-Glyceraldehyde 3-phosphate. D-Glyceraldehyde 3-phosphate <=> Glycerone phosphate (R01015, EC 5.3.1.1). Catalysed by triosephosphate isomerase (TIM): FORMB_18610.
Step 6: D-Glyceraldehyde 3-phosphate <=> 3-Phospho-D-glyceroyl phosphate. D-Glyceraldehyde 3-phosphate + Orthophosphate + NAD+ <=> 3-Phospho-D-glyceroyl phosphate + NADH + H+ (R01061, EC 1.2.1.12). Catalysed by glyceraldehyde 3-phosphate dehydrogenase (phosphorylating): FORMB_04140, FORMB_05830, FORMB_22380.
Step 7: 3-Phospho-D-glyceroyl phosphate <=> 3-Phospho-D-glycerate. ATP + 3-Phospho-D-glycerate <=> ADP + 3-Phospho-D-glyceroyl phosphate (R01512, EC 2.7.2.3). Catalysed by phosphoglycerate kinase: FORMB_12750.
Step 8: 3-Phospho-D-glycerate <=> 2-Phospho-D-glycerate. 2-Phospho-D-glycerate <=> 3-Phospho-D-glycerate (R01518, EC 5.4.2.12). Catalysed by 2,3-bisphosphoglycerate-independent phosphoglycerate mutase: FORMB_06010.
Step 9: 2-Phospho-D-glycerate <=> Phosphoenolpyruvate. 2-Phospho-D-glycerate <=> Phosphoenolpyruvate + H2O (R00658, EC 4.2.1.11). Catalysed by enolase 1/2/3: FORMB_06980.
Step 10: Phosphoenolpyruvate => Pyruvate. ATP + Pyruvate <=> ADP + Phosphoenolpyruvate (R00200, EC 2.7.1.40). Catalysed by pyruvate kinase: FORMB_11840.

Reaction sequence 2
Step 1: Acetyl-CoA + Oxaloacetate <=> Citrate. Citrate + CoA <=> Acetyl-CoA + H2O + Oxaloacetate (R00351, EC 2.3.3.1). Catalysed by citrate synthase: FORMB_06970.
Step 2: Citrate => Isocitrate. Citrate <=> cis-Aconitate + H2O (R01325, EC 4.2.1.3). Catalysed by aconitate hydratase: FORMB_05020. Then: Isocitrate <=> cis-Aconitate + H2O (R01900, EC 4.2.1.3). Catalysed by aconitate hydratase: FORMB_05020. Alternatively: Citrate <=> Isocitrate (R01324, EC 4.2.1.3). Catalysed by aconitate hydratase: FORMB_05020.
Step 3: Isocitrate => 2-Oxoglutarate. Isocitrate + NADP+ <=> Oxalosuccinate + NADPH + H+ (R01899, EC 1.1.1.42). Catalysed by isocitrate dehydrogenase: FORMB_04170. Then: Oxalosuccinate <=> 2-Oxoglutarate + CO2 (R00268, EC 1.1.1.42). Catalysed by isocitrate dehydrogenase: FORMB_04170. Alternatively: Isocitrate + NADP+ <=> 2-Oxoglutarate + CO2 + NADPH + H+ (R00267, EC 1.1.1.42). Catalysed by isocitrate dehydrogenase: FORMB_04170.
Step 4: 2-Oxoglutarate + Enzyme N6-(lipoyl)lysine => [Dihydrolipoyllysine-residue succinyltransferase] S-succinyldihydrolipoyllysine. 2-Oxoglutarate + Thiamin diphosphate <=> 3-Carboxy-1-hydroxypropyl-ThPP + CO2 (R00621, EC 1.2.4.2). Catalysed by 2-oxoglutarate dehydrogenase E1 component: FORMB_14770. Then: 3-Carboxy-1-hydroxypropyl-ThPP + Enzyme N6-(lipoyl)lysine <=> [Dihydrolipoyllysine-residue succinyltransferase] S-succinyldihydrolipoyllysine + Thiamin diphosphate (R03316, EC 1.2.4.2). Catalysed by 2-oxoglutarate dehydrogenase E1 component: FORMB_14770. Alternatively: 2-Oxoglutarate + Enzyme N6-(lipoyl)lysine <=> [Dihydrolipoyllysine-residue succinyltransferase] S-succinyldihydrolipoyllysine + CO2 (R01700, EC 1.2.4.2). Catalysed by 2-oxoglutarate dehydrogenase E1 component: FORMB_14770.
Step 5: [Dihydrolipoyllysine-residue succinyltransferase] S-succinyldihydrolipoyllysine => Succinyl-CoA + Enzyme N6-(dihydrolipoyl)lysine. Succinyl-CoA + Enzyme N6-(dihydrolipoyl)lysine <=> CoA + [Dihydrolipoyllysine-residue succinyltransferase] S-succinyldihydrolipoyllysine (R02570, EC 2.3.1.61). Catalysed by 2-oxoglutarate dehydrogenase E2 component (dihydrolipoamide succinyltransferase): FORMB_03740, FORMB_14780.
Step 6: Enzyme N6-(dihydrolipoyl)lysine => Enzyme N6-(lipoyl)lysine. Enzyme N6-(dihydrolipoyl)lysine + NAD+ <=> Enzyme N6-(lipoyl)lysine + NADH + H+ (R07618, EC 1.8.1.4). Catalysed by dihydrolipoyl dehydrogenase: FORMB_01040, FORMB_01250.
Step 7: Succinyl-CoA <=> Succinate. ATP + Succinate + CoA <=> ADP + Orthophosphate + Succinyl-CoA (R00405, EC 6.2.1.5). Catalysed by succinyl-CoA synthetase alpha subunit: FORMB_00240; succinyl-CoA synthetase beta subunit: FORMB_02680.
Step 8: Succinate <=> Fumarate. Quinone + Succinate <=> Hydroquinone + Fumarate (R02164, EC 1.3.5.1). Catalysed by succinate dehydrogenase flavoprotein subunit: FORMB_09450; succinate dehydrogenase iron-sulfur subunit: FORMB_09460; succinate dehydrogenase cytochrome b subunit: FORMB_09440.
Step 9: Fumarate <=> (S)-Malate. (S)-Malate <=> Fumarate + H2O (R01082, EC 4.2.1.2). Catalysed by fumarate hydratase, class II: FORMB_22890.
Step 10: (S)-Malate <=> Oxaloacetate. (S)-Malate + NAD+ <=> Oxaloacetate + NADH + H+ (R00342, EC 1.1.1.37). Catalysed by malate dehydrogenase: FORMB_18340.

Reaction sequence 3 (genes listed for only part of it)
Step 1: D-Fructose 6-phosphate + D-Glyceraldehyde 3-phosphate <=> D-Erythrose 4-phosphate + D-Xylulose 5-phosphate (R01067, EC 2.2.1.1). Catalysed by transketolase: FORMB_04610, FORMB_04620.
Step 2: D-Erythrose 4-phosphate + D-Fructose 6-phosphate <=> Sedoheptulose 7-phosphate + D-Glyceraldehyde 3-phosphate. Sedoheptulose 7-phosphate + D-Glyceraldehyde 3-phosphate <=> D-Erythrose 4-phosphate + D-Fructose 6-phosphate (R08575, EC 2.2.1.2). Catalysed by transaldolase: FORMB_00120.
Step 3: Sedoheptulose 7-phosphate + D-Glyceraldehyde 3-phosphate <=> D-Ribose 5-phosphate + D-Xylulose 5-phosphate (R01641, EC 2.2.1.1). Catalysed by transketolase: FORMB_04610, FORMB_04620.
Step 4: D-Xylulose 5-phosphate <=> D-Ribulose 5-phosphate. D-Ribulose 5-phosphate <=> D-Xylulose 5-phosphate (R01529, EC 5.1.3.1). Catalysed by ribulose-phosphate 3-epimerase: FORMB_06420.
Step 5: D-Ribulose 5-phosphate <=> D-Ribose 5-phosphate. Reaction R01056. No gene is listed for this step.

Reaction sequence 4
Step 1: Glycine + Lipoylprotein <=> [Protein]-S8-aminomethyldihydrolipoyllysine + CO2 (R03425, EC 1.4.4.2). Catalysed by glycine cleavage system P protein (glycine dehydrogenase): FORMB_07650.
Step 2: [Protein]-S8-aminomethyldihydrolipoyllysine + Tetrahydrofolate <=> Dihydrolipoylprotein + 5,10-Methylenetetrahydrofolate + Ammonia (R04125, EC 2.1.2.10). Catalysed by glycine cleavage system T protein (aminomethyltransferase): FORMB_26020.
Step 3: Dihydrolipoylprotein => Lipoylprotein. Dihydrolipoylprotein + NAD+ <=> Lipoylprotein + NADH + H+ (R03815, EC 1.8.1.4). Catalysed by dihydrolipoyl dehydrogenase: FORMB_01040, FORMB_01250.
Step 4: From the substrate of step 2: Glycine + Tetrahydrofolate => Ammonia + 5,10-Methylenetetrahydrofolate. Glycine + Tetrahydrofolate + NAD+ <=> 5,10-Methylenetetrahydrofolate + Ammonia + CO2 + NADH + H+ (R01221, EC 1.4.1.27). Catalysed by glycine cleavage system P protein (glycine dehydrogenase): FORMB_07650; dihydrolipoyl dehydrogenase: FORMB_01040, FORMB_01250; glycine cleavage system T protein (aminomethyltransferase): FORMB_26020; glycine cleavage system H protein: FORMB_15140.

Reaction sequence 5 (genes listed for only part of it)
Step 1: CO2 + D-Ribulose 1,5-bisphosphate => 3-Phospho-D-glycerate. Reaction R00024. No gene is listed for this step.
Step 2: 3-Phospho-D-glycerate <=> 3-Phospho-D-glyceroyl phosphate. Reaction R01512 (FORMB_12750), as in step 7 of reaction sequence 1.
Step 3: 3-Phospho-D-glyceroyl phosphate <=> D-Glyceraldehyde 3-phosphate. Reaction R01061 (FORMB_04140, FORMB_05830, FORMB_22380), as in step 6 of reaction sequence 1.
Step 4: D-Glyceraldehyde 3-phosphate <=> Glycerone phosphate. Reaction R01015 (FORMB_18610), as in step 5 of reaction sequence 1.
Step 5: D-Glyceraldehyde 3-phosphate + Glycerone phosphate <=> D-Fructose 1,6-bisphosphate. Reaction R01068 (FORMB_06360), as in step 4 of reaction sequence 1.
Step 6: D-Fructose 1,6-bisphosphate => D-Fructose 6-phosphate. D-Fructose 1,6-bisphosphate + H2O <=> D-Fructose 6-phosphate + Orthophosphate (R00762, EC 3.1.3.11). Catalysed by fructose-1,6-bisphosphatase I: FORMB_07940.
Step 7: D-Fructose 6-phosphate + D-Glyceraldehyde 3-phosphate <=> D-Erythrose 4-phosphate + D-Xylulose 5-phosphate. Reaction R01067 (FORMB_04610, FORMB_04620), as in step 1 of reaction sequence 3.
Step 8: D-Erythrose 4-phosphate + Glycerone phosphate => Sedoheptulose 1,7-bisphosphate. Sedoheptulose 1,7-bisphosphate <=> Glycerone phosphate + D-Erythrose 4-phosphate (R01829, EC 4.1.2.13). Catalysed by fructose-bisphosphate aldolase, class II: FORMB_06360.
Step 9: From the product of step 7: D-Erythrose 4-phosphate + D-Fructose 6-phosphate <=> Sedoheptulose 7-phosphate + D-Glyceraldehyde 3-phosphate. Reaction R08575 (FORMB_00120), as in step 2 of reaction sequence 3.
Step 10: From the product of step 8: Sedoheptulose 1,7-bisphosphate => Sedoheptulose 7-phosphate. Reaction R01845. No gene is listed for this step.
Step 11: Sedoheptulose 7-phosphate + D-Glyceraldehyde 3-phosphate <=> D-Ribose 5-phosphate + D-Xylulose 5-phosphate. Reaction R01641 (FORMB_04610, FORMB_04620), as in step 3 of reaction sequence 3.
Step 12: D-Ribose 5-phosphate <=> D-Ribulose 5-phosphate. Reaction R01056. No gene is listed for this step.
Step 13: From the product of step 11: D-Xylulose 5-phosphate <=> D-Ribulose 5-phosphate. Reaction R01529 (FORMB_06420), as in step 4 of reaction sequence 3.
Step 14: D-Ribulose 5-phosphate => D-Ribulose 1,5-bisphosphate. Reaction R01523. No gene is listed for this step.

Reaction sequence 6 (genes listed for only part of it)
Step 1: 3-Phospho-D-glycerate => 3-Phosphonooxypyruvate. 3-Phospho-D-glycerate + NAD+ <=> 3-Phosphonooxypyruvate + NADH + H+ (R01513, EC 1.1.1.95). Catalysed by D-3-phosphoglycerate dehydrogenase / 2-oxoglutarate reductase: FORMB_00480, FORMB_08140.
Step 2: 3-Phosphonooxypyruvate => O-Phospho-L-serine. O-Phospho-L-serine + 2-Oxoglutarate <=> 3-Phosphonooxypyruvate + L-Glutamate (R04173, EC 2.6.1.52). Catalysed by phosphoserine aminotransferase: FORMB_00470.
Step 3: O-Phospho-L-serine => L-Serine. Reaction R00582. No gene is listed for this step.

Reaction sequence 7 (genes listed for only part of it)
Step 1: Phosphoenolpyruvate => Oxaloacetate. Orthophosphate + Oxaloacetate <=> H2O + Phosphoenolpyruvate + CO2 (R00345, EC 4.1.1.31). Catalysed by phosphoenolpyruvate carboxylase: FORMB_11960.
Step 2: Oxaloacetate <=> L-Aspartate. Reaction R00355. No gene is listed for this step.
Step 3: L-Aspartate <=> Oxaloacetate. Reaction R00355. No gene is listed for this step.
Step 4: Oxaloacetate => Phosphoenolpyruvate. ATP + Oxaloacetate <=> ADP + Phosphoenolpyruvate + CO2 (R00341, EC 4.1.1.49). Catalysed by phosphoenolpyruvate carboxykinase (ATP): FORMB_09070.

Reaction sequence 8 (genes listed for only part of it)
Step 1: Propanoyl-CoA => (S)-Methylmalonyl-CoA. Reaction R01859. No gene is listed for this step.
Step 2: (S)-Methylmalonyl-CoA => (R)-Methylmalonyl-CoA. (R)-Methylmalonyl-CoA <=> (S)-Methylmalonyl-CoA (R02765, EC 5.1.99.1). Catalysed by methylmalonyl-CoA/ethylmalonyl-CoA epimerase: FORMB_11320.
Step 3: (R)-Methylmalonyl-CoA <=> Succinyl-CoA (R00833, EC 5.4.99.2). Catalysed by methylmalonyl-CoA mutase: mutA (FORMB_01470), mutB (FORMB_01480).

Further reactions
- Acetyl-CoA => Malonyl-CoA. ATP + Acetyl-CoA + HCO3- <=> ADP + Orthophosphate + Malonyl-CoA (R00742, EC 6.4.1.2). Catalysed by acetyl-CoA carboxylase, biotin carboxylase subunit: FORMB_10570; acetyl-CoA carboxylase carboxyl transferase subunit alpha: FORMB_04550; acetyl-CoA carboxylase carboxyl transferase subunit beta: FORMB_06370; acetyl-CoA carboxylase biotin carboxyl carrier protein: FORMB_10580.
- Crotonoyl-CoA <=> (S)-3-Hydroxybutanoyl-CoA. (S)-3-Hydroxybutanoyl-CoA <=> Crotonoyl-CoA + H2O (R03026, EC 4.2.1.150). Catalysed by short-chain-enoyl-CoA hydratase: FORMB_13770.
- (S)-3-Hydroxybutanoyl-CoA <=> Acetoacetyl-CoA. (S)-3-Hydroxybutanoyl-CoA + NAD+ <=> Acetoacetyl-CoA + NADH + H+ (R01975, EC 1.1.1.35). Catalysed by 3-hydroxyacyl-CoA dehydrogenase: FORMB_23690.
- Acetoacetyl-CoA <=> Acetyl-CoA. 2 Acetyl-CoA <=> CoA + Acetoacetyl-CoA (R00238, EC 2.3.1.9). Catalysed by acetyl-CoA C-acetyltransferase: FORMB_21960.
- (2S)-Ethylmalonyl-CoA <=> (2R)-Ethylmalonyl-CoA (R09979, EC 5.1.99.1). Catalysed by methylmalonyl-CoA/ethylmalonyl-CoA epimerase: FORMB_11320.
- Glycine => L-Serine. 5,10-Methylenetetrahydrofolate + Glycine + H2O <=> Tetrahydrofolate + L-Serine (R00945, EC 2.1.2.1). Catalysed by glycine hydroxymethyltransferase: FORMB_26080.
- Acetate => Acetyl-CoA. ATP + Acetate + CoA <=> AMP + Diphosphate + Acetyl-CoA (R00235, EC 6.2.1.1). Catalysed by acetyl-CoA synthetase: FORMB_26710.
- 10-Formyltetrahydrofolate => 5,10-Methenyltetrahydrofolate. 5,10-Methenyltetrahydrofolate + H2O <=> 10-Formyltetrahydrofolate + H+ (R01655, EC 3.5.4.9). Catalysed by methylenetetrahydrofolate dehydrogenase (NADP+) / methenyltetrahydrofolate cyclohydrolase: FORMB_18200.
- 5,10-Methenyltetrahydrofolate => 5,10-Methylenetetrahydrofolate. 5,10-Methylenetetrahydrofolate + NADP+ <=> 5,10-Methenyltetrahydrofolate + NADPH (R01220, EC 1.5.1.5). Catalysed by methylenetetrahydrofolate dehydrogenase (NADP+) / methenyltetrahydrofolate cyclohydrolase: FORMB_18200.
- 5,10-Methylenetetrahydrofolate => 5-Methyltetrahydrofolate. 5-Methyltetrahydrofolate + NAD+ <=> 5,10-Methylenetetrahydrofolate + NADH + H+ (R07168, EC 1.5.1.54). Catalysed by methylenetetrahydrofolate reductase (NADH): FORMB_16060.
- (S)-Malate <=> Pyruvate + CO2. (S)-Malate + NADP+ <=> Pyruvate + CO2 + NADPH + H+ (R00216, EC 1.1.1.40). Catalysed by malate dehydrogenase (oxaloacetate-decarboxylating)(NADP+): FORMB_15110.
- D-Ribose 5-phosphate <=> 5-Phospho-alpha-D-ribose 1-diphosphate. ATP + D-Ribose 5-phosphate <=> AMP + 5-Phospho-alpha-D-ribose 1-diphosphate (R01049, EC 2.7.6.1). Catalysed by ribose-phosphate pyrophosphokinase: FORMB_08240.
- (Z)-But-2-ene-1,2,3-tricarboxylate <=> (2S,3R)-3-Hydroxybutane-1,2,3-tricarboxylate. (2S,3R)-3-Hydroxybutane-1,2,3-tricarboxylate <=> (Z)-But-2-ene-1,2,3-tricarboxylate + H2O (R04425, EC 4.2.1.99). Catalysed by aconitate hydratase A / 2-methylisocitrate dehydratase: FORMB_05020.
- Pyruvate => Acetyl-CoA. Pyruvate + CoA + NAD+ <=> Acetyl-CoA + CO2 + NADH + H+ (R00209, EC 1.2.1.104). Catalysed by pyruvate dehydrogenase E1 component subunit alpha: FORMB_18090; pyruvate dehydrogenase E1 component subunit beta: FORMB_09930; dihydrolipoyl dehydrogenase: FORMB_01040, FORMB_01250; pyruvate dehydrogenase E2 component (dihydrolipoyllysine-residue acetyltransferase): FORMB_18080.
- (S)-3-Hydroxybutanoyl-CoA <=> Acetoacetyl-CoA. (S)-3-Hydroxybutanoyl-CoA + NADP+ <=> Acetoacetyl-CoA + NADPH + H+ (R01976, EC 1.1.1.157). Catalysed by 3-hydroxybutyryl-CoA dehydrogenase: FORMB_21740.
- D-Glyceraldehyde 3-phosphate => 3-Phospho-D-glycerate. D-Glyceraldehyde 3-phosphate + NADP+ + H2O <=> 3-Phospho-D-glycerate + NADPH + H+ (R01058, EC 1.2.1.9). Catalysed by glyceraldehyde-3-phosphate dehydrogenase (NADP+): FORMB_25050.
- 2-Oxoglutarate => Succinyl-CoA. 2-Oxoglutarate + CoA + NAD+ <=> Succinyl-CoA + CO2 + NADH + H+ (R08549, EC 1.2.1.105). Catalysed by 2-oxoglutarate dehydrogenase E1 component: FORMB_14770; dihydrolipoyl dehydrogenase: FORMB_01040, FORMB_01250; 2-oxoglutarate dehydrogenase E2 component (dihydrolipoamide succinyltransferase): FORMB_03740, FORMB_14780.
- alpha-D-Glucose 6-phosphate <=> beta-D-Fructose 6-phosphate (R02740, EC 5.3.1.9). Catalysed by glucose-6-phosphate isomerase: FORMB_15410.
- L-Serine => Ammonia + Pyruvate. L-Serine <=> Pyruvate + Ammonia (R00220, EC 4.3.1.19). Catalysed by threonine dehydratase: FORMB_11850.

The pathway described above: Carbon metabolism - Formosa sp. Hel1_33_131
KEGG pathway for01200
Class: Pathway map

Carbon metabolism is the most basic aspect of life. This map presents an overall view of central carbon metabolism, where the number of carbons is shown for each compound denoted by a circle, excluding a cofactor (CoA, CoM, THF, or THMPT) that is replaced by an asterisk. The map contains carbon utilization pathways of glycolysis (map00010), pentose phosphate pathway (map00030), and citrate cycle (map00020), and six known carbon fixation pathways (map00710 and map00720) as well as some pathways of methane metabolism (map00680). The six carbon fixation pathways are: (1) reductive pentose phosphate cycle (Calvin cycle) in plants and cyanobacteria that perform oxygenic photosynthesis, (2) reductive citrate cycle in photosynthetic green sulfur bacteria and some chemolithoautotrophs, (3) 3-hydroxypropionate bi-cycle in photosynthetic green nonsulfur bacteria, two variants of 4-hydroxybutyrate pathways in Crenarchaeota called (4) hydroxypropionate-hydroxybutyrate cycle and (5) dicarboxylate-hydroxybutyrate cycle, and (6) reductive acetyl-CoA pathway in methanogenic bacteria.

Modules complete in this genome
- Citrate cycle, first carbon oxidation, oxaloacetate => 2-oxoglutarate (M00010)
- Citrate cycle, second carbon oxidation, 2-oxoglutarate => oxaloacetate (M00011)
- Glycolysis, core module involving three-carbon compounds (M00002)
- PRPP biosynthesis, ribose-5P => PRPP (M00005)
- Glycolysis (Embden-Meyerhof pathway), glucose => pyruvate (M00001)
- Pentose phosphate pathway, non-oxidative phase, fructose-6P => ribose-5P (M00007)
- Citrate cycle (TCA cycle, Krebs cycle) (M00009)
- Glycine cleavage system (M00621)
- CAM (Crassulacean acid metabolism), dark (M00168)
- Pyruvate oxidation, pyruvate => acetyl-CoA (M00307)
